L-leucine degradation III in an organism or community that the file does not name
Subsystem of bsubtilis (hollowjellyfish0405/GEM-Analysis-gapseq-AlphaGEM-Zebrafish), a genome-scale metabolic model of an organism or community that the file does not name. It holds 21 reactions and 6 genes.

- NAD + Ethanol ⇌ H+ + NADH + Acetaldehyde in the cytosol. Ethanol:NAD+ oxidoreductase (EC 1.1.1.1), encoded by sp_C0SPA5_C0SPA5 or sp_P71017_P71017. KEGG R00754; MetaNetX MNXR95725.
- NAD + Glycerol ⇌ H+ + NADH + D-Glyceraldehyde in the cytosol. Glycerol:NAD+ oxidoreductase (EC 1.1.1.21, 1.1.1.139), encoded by sp_C0SPA5_C0SPA5 or sp_O32210_O32210 or sp_O34678_O34678 or sp_P71017_P71017. KEGG R01036; MetaNetX MNXR95709.
- 2-Oxoglutarate + L-Leucine ⇌ L-Glutamate + 4MOP in the cytosol. L-Leucine:2-oxoglutarate aminotransferase (EC 2.6.1.42), encoded by sp_O31461_O31461 or sp_P39576_P39576. KEGG R01090; MetaNetX MNXR96229.
- 2-Oxoglutarate + L-Valine ⇌ L-Glutamate + 3-Methyl-2-oxobutanoate in the cytosol. L-Valine:2-oxoglutarate aminotransferase (EC 2.6.1.42), encoded by sp_O31461_O31461 or sp_P39576_P39576. KEGG R01214; MetaNetX MNXR96230.
- 2-Oxoglutarate + L-Isoleucine ⇌ L-Glutamate + 3MOP in the cytosol. L-Isoleucine:2-oxoglutarate aminotransferase (EC 2.6.1.42), encoded by sp_O31461_O31461 or sp_P39576_P39576. KEGG R02199; MetaNetX MNXR96228.
- H+ + 3MOP → CO2 + 2-Methylbutanal in the cytosol. (3S)-3-Methyl-2-oxopentanoate carboxy-lyase (EC 4.1.1.72), no gene assigned. KEGG R03894; MetaNetX MNXR94925.
- NAD + Retinol ⇌ H+ + NADH + Retinal in the cytosol. Retinol:NAD+ oxidoreductase (EC 1.1.1.1), encoded by sp_C0SPA5_C0SPA5 or sp_P71017_P71017. KEGG R02124; MetaNetX MNXR103439.
- H+ + NADH + Propanal ⇌ NAD + Optal in the cytosol. Propane-1,3-diol:NAD+ 1-oxidoreductase (EC 1.1.1.202), encoded by sp_C0SPA5_C0SPA5 or sp_P71017_P71017. KEGG R02377; MetaNetX MNXR95727.
- NAD + 2-phenylethanol ⇌ H+ + NADH + alpha-Tolualdehyde in the cytosol. Phenylethylalcohol:NAD+ oxidoreductase (EC 1.1.1.1), encoded by sp_C0SPA5_C0SPA5 or sp_P71017_P71017. KEGG R02611; MetaNetX MNXR95722.
- NAD + Tyrosol ⇌ H+ + NADH + 4-Hydroxyphenylacetaldehyde in the cytosol. 4-Hydroxyphenylethanol:NAD+ oxidoreductase (EC 1.1.1.1), encoded by sp_C0SPA5_C0SPA5 or sp_P71017_P71017. KEGG R04304; MetaNetX MNXR108795.
- NAD + 5beta-Cholestane-3alpha,7alpha,26-triol ⇌ H+ + NADH + 3alpha,7alpha-Dihydroxy-5beta-cholestan-26-al in the cytosol. rxn03282 (EC 1.1.1.1), encoded by sp_C0SPA5_C0SPA5 or sp_P71017_P71017. KEGG R04805; MetaNetX MNXR109129.
- NAD + 3,4-Dihydroxyphenylethyleneglycol ⇌ H+ + NADH + 3,4-Dihydroxymandelaldehyde in the cytosol. 3,4-Dihydroxyphenylethyleneglycol:NAD+ oxidoreductase (EC 1.1.1.1), encoded by sp_C0SPA5_C0SPA5 or sp_P71017_P71017. KEGG R04880; MetaNetX MNXR94833.
- NAD + Isoamyl alcohol ⇌ H+ + NADH + 3-Methylbutanal in the cytosol. 3-Methylbutanol:NAD(P) oxidoreductase (EC 1.1.1.1), encoded by sp_C0SPA5_C0SPA5 or sp_P71017_P71017. MetaNetX MNXR95720.
- NAD + 1-Naphthalenemethanol ⇌ H+ + NADH + 1-Naphthaldehyde in the cytosol. 1-hydroxymethylnaphthalene:NAD+ oxidoreductase (EC 1.1.1.1), encoded by sp_C0SPA5_C0SPA5 or sp_P71017_P71017. KEGG R06917; MetaNetX MNXR110642.
- NAD + (2-Naphthyl)methanol ⇌ H+ + NADH + 2-Naphthaldehyde in the cytosol. (2-naphthyl)methanol:NAD+ oxidoreductase (EC 1.1.1.1), encoded by sp_C0SPA5_C0SPA5 or sp_P71017_P71017. KEGG R06927; MetaNetX MNXR110652.
- H+ + NADH + Chloral hydrate → H2O + NAD + Trichloroethanol in the cytosol. Trichloroethanol:NAD+ oxidoreductase (EC 1.1.1.1), encoded by sp_C0SPA5_C0SPA5 or sp_P71017_P71017. KEGG R07105; MetaNetX MNXR110813.
- H+ + NADH + Aldophosphamide ⇌ NAD + Alcophosphamide in the cytosol. alcophosphamide:NAD+ oxidoreductase (EC 1.1.1.1), encoded by sp_C0SPA5_C0SPA5 or sp_P71017_P71017. KEGG R08281; MetaNetX MNXR111836.
- NAD + 2-Phenyl-1,3-propanediol monocarbamate ⇌ H+ + NADH + 3-Carbamoyl-2-phenylpropionaldehyde in the cytosol. 2-phenyl-1,3-propanediol monocarbamate:NAD+ oxidoreductase (EC 1.1.1.1), encoded by sp_C0SPA5_C0SPA5 or sp_P71017_P71017. KEGG R08306; MetaNetX MNXR111858.
- NAD + 4-Hydroxy-5-phenyltetrahydro-1,3-oxazin-2-one ⇌ H+ + NADH + 5-Phenyl-1,3-oxazinane-2,4-dione in the cytosol. 4-hydroxy-5-phenyltetrahydro-1,3-oxazin-2-one:NAD+ oxidoreductase (EC 1.1.1.1), encoded by sp_C0SPA5_C0SPA5 or sp_P71017_P71017. KEGG R08310; MetaNetX MNXR111862.
- NAD + trans-3-Chloro-2-propene-1-ol ⇌ H+ + NADH + 3-Chloroallyl aldehyde in the cytosol. trans-3-Chloro-2-propene-1-ol:NAD+ oxidoreductase (EC 1.1.1.1), encoded by sp_C0SPA5_C0SPA5 or sp_P71017_P71017. KEGG R05233; MetaNetX MNXR109409.
- NAD + cis-3-Chloro-2-propene-1-ol ⇌ H+ + NADH + cis-3-Chloroallyl aldehyde in the cytosol. cis-3-Chloro-2-propene-1-ol:NAD+ oxidoreductase (EC 1.1.1.1), encoded by sp_C0SPA5_C0SPA5 or sp_P71017_P71017. KEGG R05234; MetaNetX MNXR109410.

Genes: sp_C0SPA5_C0SPA5, sp_P71017_P71017, sp_O32210_O32210, sp_O34678_O34678, sp_O31461_O31461, sp_P39576_P39576